A KEGG organism pathway
Organism: Coregonus clupeaformis (lake whitefish) (Eukaryotes > Animals > Fishes > other Teleostei) (part 3 of 13)
Genes are placed on KEGG's reference pathway by orthology. The organism may not use every step.

## Reaction sequence 14
8. D-Fructose 1,6-bisphosphate <=> D-Fructose 6-phosphate. D-Fructose 1,6-bisphosphate + H2O <=> D-Fructose 6-phosphate + Orthophosphate (R00762, EC 3.1.3.11). Catalysed by fructose-1,6-bisphosphatase I: 121546410, 121573516, 121582818, fbp2 (121584342).

## Reaction sequence 15
1. UDP-glucose <=> UDP-glucuronate. UDP-glucose + H2O + 2 NAD+ <=> UDP-glucuronate + 2 NADH + 2 H+ (R00286, EC 1.1.1.22). Catalysed by UDPglucose 6-dehydrogenase: 121541948, ugdh (121562672), 121579581.
2. UDP-glucuronate <=> beta-D-Glucuronoside. UDP-glucuronate + ROH <=> UDP + beta-D-Glucuronoside (R01383, EC 2.4.1.17). Catalysed by glucuronosyltransferase: 121531573, ugt5e1 (121538405), ugt5g2 (121541198), 121551205, 121552176, ugt5g1 (121554452), 121554501, 121555385, 121561575, 121569865, 121571129, 121573666, 121574286, 121580524, 121582080, 121582081, 121582268, 121582295, 121582296, 121582298, 121584308, 121584684.
3. beta-D-Glucuronoside <=> D-Glucuronate. H2O + beta-D-Glucuronoside <=> D-Glucuronate + Alcohol (R01478, EC 3.2.1.31). Catalysed by beta-glucuronidase: 121574100, 121579133; klotho: kl (121580069).
4. D-Glucuronate <=> L-Gulonate. L-Gulonate + NADP+ <=> D-Glucuronate + NADPH + H+ (R01481, EC 1.1.1.2). Catalysed by alcohol dehydrogenase (NADP+): 121532794, 121540471, akr1a1a (121573740).
5. L-Gulonate <=> 3-Dehydro-L-gulonate. L-Gulonate + NAD+ <=> 3-Dehydro-L-gulonate + NADH + H+ (R02640, EC 1.1.1.45). Catalysed by L-gulonate 3-dehydrogenase: 121536894, 121571699.
6. 3-Dehydro-L-gulonate <=> L-Xylulose. 3-Dehydro-L-gulonate <=> L-Xylulose + CO2 (R01905, EC 4.1.1.34). Catalysed by dehydro-L-gulonate decarboxylase: 121573555.
7. L-Xylulose <=> Xylitol. Xylitol + NADP+ <=> L-Xylulose + NADPH + H+ (R01904, EC 1.1.1.10). Catalysed by L-xylulose reductase: dcxr (121547547), 121577591.
8. Xylitol <=> D-Xylulose. Xylitol + NAD+ <=> D-Xylulose + NADH + H+ (R01896, EC 1.1.1.14). Catalysed by L-iditol 2-dehydrogenase: 121563429, 123485956.
9. D-Xylulose <=> D-Xylulose 5-phosphate. ATP + D-Xylulose <=> ADP + D-Xylulose 5-phosphate (R01639, EC 2.7.1.17). Catalysed by xylulokinase: xylb (121569186).

## Reaction sequence 16
1. (GlcNAc)3 (Man)5 (Asn)1 <=> (GlcNAc)3 (Man)3 (Asn)1. G00013 + 2 H2O <=> G00014 + 2 alpha-D-Mannose (R05984, EC 3.2.1.114). Catalysed by alpha-mannosidase II: 121532213, 121574167, 121577036, 121582802.
2. (GlcNAc)3 (Man)3 (Asn)1 <=> (GlcNAc)4 (Man)3 (Asn)1. UDP-N-acetyl-D-glucosamine + G00014 <=> UDP + G00015 (R05985, EC 2.4.1.143). Catalysed by alpha-1,6-mannosyl-glycoprotein beta-1,2-N-acetylglucosaminyltransferase: 121548644, 121548856, 121552466, 121552469.
3. (GlcNAc)4 (Man)3 (Asn)1 <=> (GlcNAc)5 (Man)3 (Asn)1. UDP-N-acetyl-D-glucosamine + G00015 <=> UDP + G00019 (R05986, EC 2.4.1.144). Catalysed by beta-1,4-mannosyl-glycoprotein beta-1,4-N-acetylglucosaminyltransferase: 121551725, mgat3b (121555850), mgat3a (121569723).
4. From the product of step 2: (GlcNAc)4 (Man)3 (Asn)1 <=> (GlcNAc)5 (Man)3 (Asn)1. UDP-N-acetyl-D-glucosamine + G00015 <=> UDP + G00020 (R05987, EC 2.4.1.145). Catalysed by alpha-1,3-mannosylglycoprotein beta-1,4-N-acetylglucosaminyltransferase A/B: zgc:154054 (121531776), mgat4b (121534340), mgat4a (121536543), 121541640, 121554066.
5. (GlcNAc)5 (Man)3 (Asn)1 <=> (GlcNAc)6 (Man)3 (Asn)1. UDP-N-acetyl-D-glucosamine + G00020 <=> UDP + G00021 (R05991, EC 2.4.1.155). Catalysed by alpha-1,3(6)-mannosylglycoprotein beta-1,6-N-acetyl-glucosaminyltransferase: 121554440; mannosyl alpha-1,6-glycoprotein beta-1,6-N-acetyl-glucosaminyltransferase, isozyme B: 121533263, 121534014, 121551149, 121585141.
6. (GlcNAc)6 (Man)3 (Asn)1 <=> (GlcNAc)7 (Man)3 (Asn)1. UDP-N-acetyl-D-glucosamine + G00021 <=> UDP + G00022 (R05992, EC 2.4.1.201). Catalysed by alpha-1,3-mannosylglycoprotein beta-1,4-N-acetylglucosaminyltransferase C: 121531248, 121531288, 121531664, 121545306, 121577038.
7. From the product of step 2: (GlcNAc)4 (Man)3 (Asn)1 <=> Core fucose. GDP-L-fucose + G00015 <=> GDP + Core fucose (R05988, EC 2.4.1.68). Catalysed by glycoprotein 6-alpha-L-fucosyltransferase: 121539578, fut8a (121544670), 121548492, 121552468.
8. Core fucose <=> (Gal)2 (GlcNAc)4 (LFuc)1 (Man)3 (Asn)1. 2 UDP-D-galactose + Core fucose <=> 2 UDP + G00017 (R05989, EC 2.4.1.38). Catalysed by beta-1,4-galactosyltransferase 1: 121533988, 121535749, 121535754, 121541962; beta-1,4-galactosyltransferase 2: 121535222, b4galt2 (121580921); beta-1,4-galactosyltransferase 3: b4galt3 (121546076), 121560260, 121560952.
9. (Gal)2 (GlcNAc)4 (LFuc)1 (Man)3 (Asn)1 <=> DS 3. 2 CMP-N-acetylneuraminate + G00017 <=> 2 CMP + DS 3 (R05990, EC 2.4.3.1). Catalysed by beta-galactoside alpha-2,6-sialyltransferase (sialyltransferase 1): st6gal1 (121579761).

## Reaction sequence 17
1. AMP <=> IMP. AMP + H2O <=> IMP + Ammonia (R00181, EC 3.5.4.6). Catalysed by AMP deaminase: 121532145, 121537725, 121538412, 121545556, ampd3a (121555715), 121575277, 121576902, 121577633.
2. IMP <=> Inosine. IMP + H2O <=> Inosine + Orthophosphate (R01126, EC 3.1.3.5). Catalysed by 5'-nucleotidase: 121531298, nt5c2b (121533106), 121539207, 121540355, 121541754, 121544987, 121548548, 121548550, 121552636, 121553371, 121582413, 121584233, nt5c1aa (121586858), 123482691; 5'-nucleotidase: 121538837, 121549041, 121552855.
3. From the substrate of step 1: AMP <=> Adenosine. AMP + H2O <=> Adenosine + Orthophosphate (R00183, EC 3.1.3.5). Catalysed by 5'-nucleotidase: 121531298, nt5c2b, 121539207, 121540355, 121541754, 121544987, 121548548, 121548550, 121552636, 121553371, 121582413, 121584233, nt5c1aa, 123482691; 5'-nucleotidase: 121538837, 121549041, 121552855.
4. Adenosine <=> Inosine. Adenosine + H2O <=> Inosine + Ammonia (R01560, EC 3.5.4.4). Catalysed by adenosine deaminase: 121537953, 121545791; purine-nucleoside/S-methyl-5'-thioadenosine phosphorylase / adenosine deaminase: lacc1; adenosine deaminase CECR1: 121532307, 121543952, 121547868.
5. Inosine <=> Hypoxanthine. Inosine + Orthophosphate <=> Hypoxanthine + alpha-D-Ribose 1-phosphate (R01863, EC 2.4.2.1). Catalysed by purine-nucleoside phosphorylase: 121531339, 121535432, 121548422, 121570015, 121571354, 121575106, 121577273, 121577780, 123483155; purine-nucleoside/S-methyl-5'-thioadenosine phosphorylase / adenosine deaminase: lacc1.
6. Hypoxanthine <=> Xanthine. Hypoxanthine + NAD+ + H2O <=> Xanthine + NADH + H+ (R01768, EC 1.17.1.4). Catalysed by xanthine dehydrogenase/oxidase: xdh (121539069). Alternatively: Hypoxanthine + Oxygen + H2O <=> Xanthine + Hydrogen peroxide (R01769, EC 1.17.3.2). Catalysed by xanthine dehydrogenase/oxidase: xdh.
7. Xanthine <=> Urate. Xanthine + NAD+ + H2O <=> Urate + NADH + H+ (R02103, EC 1.17.1.4). Catalysed by xanthine dehydrogenase/oxidase: xdh. Alternatively: Xanthine + H2O + Oxygen <=> Urate + Hydrogen peroxide (R02107, EC 1.17.3.2). Catalysed by xanthine dehydrogenase/oxidase: xdh.

## Reaction sequence 18
1. ADP <=> dADP. dADP + Thioredoxin disulfide + H2O <=> Thioredoxin + ADP (R02017, EC 1.17.4.1). Catalysed by ribonucleoside-diphosphate reductase subunit M1: 121573643, 121580012; ribonucleoside-diphosphate reductase subunit M2: 121549072, 121552500, rrm2b (121555487).
2. dADP <=> dATP. ATP + dADP <=> ADP + dATP (R01137, EC 2.7.4.6). Catalysed by nucleoside-diphosphate kinase: nme2a (121547971), nme6 (121548482), 121550271, 121569480, 121569643, 121575808, nme7 (121576419), 121582722; adenylate/nucleoside-diphosphate kinase: ak9 (121548764).
3. New starting compound: GDP <=> dGDP. dGDP + Thioredoxin disulfide + H2O <=> GDP + Thioredoxin (R02019, EC 1.17.4.1). Catalysed by ribonucleoside-diphosphate reductase subunit M1: 121573643, 121580012; ribonucleoside-diphosphate reductase subunit M2: 121549072, 121552500, rrm2b.
4. dGDP <=> dGTP. ATP + dGDP <=> ADP + dGTP (R01857, EC 2.7.4.6). Catalysed by nucleoside-diphosphate kinase: nme2a, nme6, 121550271, 121569480, 121569643, 121575808, nme7, 121582722; adenylate/nucleoside-diphosphate kinase: ak9.
5. New starting compound: CDP <=> dCDP. dCDP + Thioredoxin disulfide + H2O <=> Thioredoxin + CDP (R02024, EC 1.17.4.1). Catalysed by ribonucleoside-diphosphate reductase subunit M1: 121573643, 121580012; ribonucleoside-diphosphate reductase subunit M2: 121549072, 121552500, rrm2b.
6. dCDP <=> dCTP. ATP + dCDP <=> ADP + dCTP (R02326, EC 2.7.4.6). Catalysed by nucleoside-diphosphate kinase: nme2a, nme6, 121550271, 121569480, 121569643, 121575808, nme7, 121582722; adenylate/nucleoside-diphosphate kinase: ak9.
7. New starting compound: UDP <=> dUDP. dUDP + Thioredoxin disulfide + H2O <=> Thioredoxin + UDP (R02018, EC 1.17.4.1). Catalysed by ribonucleoside-diphosphate reductase subunit M1: 121573643, 121580012; ribonucleoside-diphosphate reductase subunit M2: 121549072, 121552500, rrm2b.
8. dUDP <=> dUTP. ATP + dUDP <=> ADP + dUTP (R02331, EC 2.7.4.6). Catalysed by nucleoside-diphosphate kinase: nme2a, nme6, 121550271, 121569480, 121569643, 121575808, nme7, 121582722; adenylate/nucleoside-diphosphate kinase: ak9.

## Reaction sequence 19 (genes listed for only part of it)
1. Heparan sulfate <=> (GlcA)2 (GlcN)1 (GlcNAc)1 (LIdoA)1 (S)4. Heparan sulfate + H2O <=> Heparan sulfate + G13034 (R07811, EC 3.2.1.166). Catalysed by heparanase: 121573982, hpse (121582206).
2. (GlcA)2 (GlcN)1 (GlcNAc)1 (LIdoA)1 (S)4 <=> (GlcA)2 (GlcN)1 (GlcNAc)1 (LIdoA)1 (S)3. G13034 + H2O <=> G13035 + Sulfate (R07812, EC 3.1.6.13). Catalysed by iduronate 2-sulfatase: 121545498, ids (123492866).
3. (GlcA)2 (GlcN)1 (GlcNAc)1 (LIdoA)1 (S)3 <=> (GlcA)2 (GlcN)1 (GlcNAc)1 (S)3. G13035 + H2O <=> G13036 + L-Iduronic acid (R07813, EC 3.2.1.76). Catalysed by L-iduronidase: idua (121530625).
4. (GlcA)2 (GlcN)1 (GlcNAc)1 (S)3 <=> (GlcA)2 (GlcN)1 (GlcNAc)1 (S)2. G13036 + H2O <=> G13037 + Sulfate (R07814, EC 3.10.1.1). Catalysed by N-sulfoglucosamine sulfohydrolase: sgsh (121534305).
5. (GlcA)2 (GlcN)1 (GlcNAc)1 (S)2 <=> (GlcA)2 (GlcNAc)2 (S)2. Acetyl-CoA + G13037 <=> CoA + G13038 (R07815, EC 2.3.1.78). Catalysed by heparan-alpha-glucosaminide N-acetyltransferase: si:dkey-192p21.6 (121553517), hgsnat (121562675).
6. (GlcA)2 (GlcNAc)2 (S)2 <=> (GlcA)2 (GlcNAc)1 (S)2. G13038 + H2O <=> G13039 + N-Acetyl-D-glucosamine (R07816, EC 3.2.1.50). Catalysed by alpha-N-acetylglucosaminidase: 121547177.
7. (GlcA)2 (GlcNAc)1 (S)2 <=> (GlcA)2 (GlcNAc)1 (S)1. Reaction R07817. No gene is listed for this step.
8. (GlcA)2 (GlcNAc)1 (S)1 <=> (GlcA)1 (GlcNAc)1 (S)1. G13040 + H2O <=> G09660 + D-Glucuronate (R07818, EC 3.2.1.31). Catalysed by beta-glucuronidase: 121574100, 121579133.
9. (GlcA)1 (GlcNAc)1 (S)1 <=> (GlcA)1 (GlcNAc)1. G09660 + H2O <=> G02632 + Sulfate (R07819, EC 3.1.6.14). Catalysed by N-acetylglucosamine-6-sulfatase: gnsa (121558509), gnsb (121582128).

## Reaction sequence 20
1. (6Z,9Z,12Z,15Z,18Z,21Z)-Tetracosahexaenoyl-CoA => (2E,6Z,9Z,12Z,15Z,18Z,21Z)-Tetracosaheptaenoyl-CoA. (6Z,9Z,12Z,15Z,18Z,21Z)-Tetracosahexaenoyl-CoA + Oxygen <=> (2E,6Z,9Z,12Z,15Z,18Z,21Z)-Tetracosaheptaenoyl-CoA + Hydrogen peroxide (R07934, EC 1.3.3.6). Catalysed by acyl-CoA oxidase: 121533265, 121534021, acox3.
2. (2E,6Z,9Z,12Z,15Z,18Z,21Z)-Tetracosaheptaenoyl-CoA => (3R,6Z,9Z,12Z,15Z,18Z,21Z)-3-Hydroxytetracosahexaenoyl-CoA. (3R,6Z,9Z,12Z,15Z,18Z,21Z)-3-Hydroxytetracosahexaenoyl-CoA <=> (2E,6Z,9Z,12Z,15Z,18Z,21Z)-Tetracosaheptaenoyl-CoA + H2O (R07935, EC 4.2.1.119). Catalysed by (3R)-3-hydroxyacyl-CoA dehydrogenase / 3a,7a,12a-trihydroxy-5b-cholest-24-enoyl-CoA hydratase / enoyl-CoA hydratase 2: hsd17b4 (121584411).
3. (3R,6Z,9Z,12Z,15Z,18Z,21Z)-3-Hydroxytetracosahexaenoyl-CoA => (6Z,9Z,12Z,15Z,18Z,21Z)-3-Oxotetracosahexaenoyl-CoA. (3R,6Z,9Z,12Z,15Z,18Z,21Z)-3-Hydroxytetracosahexaenoyl-CoA + NAD+ <=> (6Z,9Z,12Z,15Z,18Z,21Z)-3-Oxotetracosahexaenoyl-CoA + NADH + H+ (R07936, EC 1.1.1.-). Catalysed by (3R)-3-hydroxyacyl-CoA dehydrogenase / 3a,7a,12a-trihydroxy-5b-cholest-24-enoyl-CoA hydratase / enoyl-CoA hydratase 2: hsd17b4.
4. (6Z,9Z,12Z,15Z,18Z,21Z)-3-Oxotetracosahexaenoyl-CoA => (4Z,7Z,10Z,13Z,16Z,19Z)-Docosahexaenoyl-CoA. (4Z,7Z,10Z,13Z,16Z,19Z)-Docosahexaenoyl-CoA + Acetyl-CoA <=> CoA + (6Z,9Z,12Z,15Z,18Z,21Z)-3-Oxotetracosahexaenoyl-CoA (R07937, EC 2.3.1.16, 2.3.1.176). Catalysed by acetyl-CoA acyltransferase 1: acaa1; sterol carrier protein 2: scp2a (121535401).
5. New starting compound: (6Z,9Z,12Z,15Z,18Z)-Tetracosapentaenoyl-CoA => (2E,6Z,9Z,12Z,15Z,18Z)-Tetracosahexaenoyl-CoA. (6Z,9Z,12Z,15Z,18Z)-Tetracosapentaenoyl-CoA + Oxygen <=> (2E,6Z,9Z,12Z,15Z,18Z)-Tetracosahexaenoyl-CoA + Hydrogen peroxide (R07950, EC 1.3.3.6). Catalysed by acyl-CoA oxidase: 121533265, 121534021, acox3.
6. (2E,6Z,9Z,12Z,15Z,18Z)-Tetracosahexaenoyl-CoA => (3R,6Z,9Z,12Z,15Z,18Z)-3-Hydroxytetracosapentaenoyl-CoA. (3R,6Z,9Z,12Z,15Z,18Z)-3-Hydroxytetracosapentaenoyl-CoA <=> (2E,6Z,9Z,12Z,15Z,18Z)-Tetracosahexaenoyl-CoA + H2O (R07951, EC 4.2.1.119). Catalysed by (3R)-3-hydroxyacyl-CoA dehydrogenase / 3a,7a,12a-trihydroxy-5b-cholest-24-enoyl-CoA hydratase / enoyl-CoA hydratase 2: hsd17b4.
7. (3R,6Z,9Z,12Z,15Z,18Z)-3-Hydroxytetracosapentaenoyl-CoA => (6Z,9Z,12Z,15Z,18Z)-3-Oxotetracosapentaenoyl-CoA. (3R,6Z,9Z,12Z,15Z,18Z)-3-Hydroxytetracosapentaenoyl-CoA + NAD+ <=> (6Z,9Z,12Z,15Z,18Z)-3-Oxotetracosapentaenoyl-CoA + NADH + H+ (R07952, EC 1.1.1.-). Catalysed by (3R)-3-hydroxyacyl-CoA dehydrogenase / 3a,7a,12a-trihydroxy-5b-cholest-24-enoyl-CoA hydratase / enoyl-CoA hydratase 2: hsd17b4.
8. (6Z,9Z,12Z,15Z,18Z)-3-Oxotetracosapentaenoyl-CoA => (4Z,7Z,10Z,13Z,16Z)-Docosapentaenoyl-CoA. (4Z,7Z,10Z,13Z,16Z)-Docosapentaenoyl-CoA + Acetyl-CoA <=> CoA + (6Z,9Z,12Z,15Z,18Z)-3-Oxotetracosapentaenoyl-CoA (R07953, EC 2.3.1.16, 2.3.1.176). Catalysed by acetyl-CoA acyltransferase 1: acaa1; sterol carrier protein 2: scp2a.

## Reaction sequence 21 (genes listed for only part of it)
1. 4-Hydroxybenzoate + all-trans-Polyprenyl diphosphate <=> 4-Hydroxy-3-polyprenylbenzoate. all-trans-Polyprenyl diphosphate + 4-Hydroxybenzoate <=> 4-Hydroxy-3-polyprenylbenzoate + Diphosphate (R05000, EC 2.5.1.39). Catalysed by 4-hydroxybenzoate polyprenyltransferase: coq2 (121551931).
2. 4-Hydroxy-3-polyprenylbenzoate <=> 3,4-Dihydroxy-5-polyprenylbenzoate. 4-Hydroxy-3-polyprenylbenzoate + 2 Reduced [2Fe-2S] ferredoxin + Oxygen + 2 H+ <=> 3,4-Dihydroxy-5-polyprenylbenzoate + 2 Oxidized [2Fe-2S] ferredoxin + H2O (R08770, EC 1.14.15.45). Catalysed by 4-hydroxy-3-polyprenylbenzoate 5-hydroxylase / 2-methoxy-6-polyprenylphenol 4-hydroxylase: coq6 (121544891).
3. 3,4-Dihydroxy-5-polyprenylbenzoate <=> 3-Methoxy-4-hydroxy-5-polyprenylbenzoate. 3,4-Dihydroxy-5-polyprenylbenzoate + S-Adenosyl-L-methionine <=> 3-Methoxy-4-hydroxy-5-polyprenylbenzoate + S-Adenosyl-L-homocysteine (R08771, EC 2.1.1.114). Catalysed by polyprenyldihydroxybenzoate methyltransferase / 3-demethylubiquinol 3-O-methyltransferase: 121555950.
4. 3-Methoxy-4-hydroxy-5-polyprenylbenzoate <=> 2-Polyprenyl-6-methoxyphenol. 3-Methoxy-4-hydroxy-5-polyprenylbenzoate <=> 2-Polyprenyl-6-methoxyphenol + CO2 (R08772, EC 4.1.1.130). Catalysed by 4-hydroxy-3-methoxy-5-polyprenylbenzoate decarboxylase: 121541655, coq4 (121582540).
5. 2-Polyprenyl-6-methoxyphenol <=> 2-Methoxy-6-all-trans-polyprenyl-1,4-benzoquinol. 2-Polyprenyl-6-methoxyphenol + 2 Reduced [2Fe-2S] ferredoxin + Oxygen + 2 H+ <=> 2-Methoxy-6-all-trans-polyprenyl-1,4-benzoquinol + 2 Oxidized [2Fe-2S] ferredoxin + H2O (R13426, EC 1.14.15.46). Catalysed by 4-hydroxy-3-polyprenylbenzoate 5-hydroxylase / 2-methoxy-6-polyprenylphenol 4-hydroxylase: coq6.
6. 2-Methoxy-6-all-trans-polyprenyl-1,4-benzoquinol <=> 5-Methoxy-2-methyl-3-(all-trans-polyprenyl)benzene-1,4-diol. S-Adenosyl-L-methionine + 2-Methoxy-6-all-trans-polyprenyl-1,4-benzoquinol <=> S-Adenosyl-L-homocysteine + 5-Methoxy-2-methyl-3-(all-trans-polyprenyl)benzene-1,4-diol (R09737, EC 2.1.1.201). Catalysed by 2-methoxy-6-polyprenyl-1,4-benzoquinol methylase: coq5 (121584624).
7. 5-Methoxy-2-methyl-3-(all-trans-polyprenyl)benzene-1,4-diol => 2-Polyprenyl-3-methyl-6-methoxy-1,4-benzoquinone. Reaction R13456. No gene is listed for this step.
8. 2-Polyprenyl-3-methyl-6-methoxy-1,4-benzoquinone <=> 2-Polyprenyl-3-methyl-5-hydroxy-6-methoxy-1,4-benzoquinone. 2-Polyprenyl-3-methyl-6-methoxy-1,4-benzoquinone + NADH + Oxygen <=> 2-Polyprenyl-3-methyl-5-hydroxy-6-methoxy-1,4-benzoquinone + NAD+ + H2O (R13408, EC 1.14.13.253). Catalysed by 3-demethoxyubiquinone 3-hydroxylase (NADH): coq7 (121533127).
9. 2-Polyprenyl-3-methyl-5-hydroxy-6-methoxy-1,4-benzoquinone <=> Ubiquinone. 2-Polyprenyl-3-methyl-5-hydroxy-6-methoxy-1,4-benzoquinone + S-Adenosyl-L-methionine <=> Ubiquinone + S-Adenosyl-L-homocysteine (R08781, EC 2.1.1.64). Catalysed by polyprenyldihydroxybenzoate methyltransferase / 3-demethylubiquinol 3-O-methyltransferase: 121555950.

## Reaction sequence 22
1. L-Tryptophan <=> L-Formylkynurenine. L-Tryptophan + Oxygen <=> L-Formylkynurenine (R00678, EC 1.13.11.11, 1.13.11.52). Catalysed by tryptophan 2,3-dioxygenase: 121534593, tdo2a (121541483); indoleamine 2,3-dioxygenase: ido1 (121530873), 121553712.
2. L-Formylkynurenine <=> L-Kynurenine. L-Formylkynurenine + H2O <=> Formate + L-Kynurenine (R01959, EC 3.5.1.9). Catalysed by arylformamidase: afmid (121534284).
3. L-Kynurenine <=> 3-Hydroxy-L-kynurenine. L-Kynurenine + Oxygen + NADPH + H+ <=> 3-Hydroxy-L-kynurenine + NADP+ + H2O (R01960, EC 1.14.13.9). Catalysed by kynurenine 3-monooxygenase: 121569138.
4. 3-Hydroxy-L-kynurenine <=> 3-Hydroxyanthranilate. 3-Hydroxy-L-kynurenine + H2O <=> 3-Hydroxyanthranilate + L-Alanine (R02668, EC 3.7.1.3). Catalysed by kynureninase: kynu (121556371).
5. 3-Hydroxyanthranilate <=> 2-Amino-3-carboxymuconate semialdehyde. 3-Hydroxyanthranilate + Oxygen <=> 2-Amino-3-carboxymuconate semialdehyde (R02665, EC 1.13.11.6). Catalysed by 3-hydroxyanthranilate 3,4-dioxygenase: haao (121569372).
6. 2-Amino-3-carboxymuconate semialdehyde <=> 2-Aminomuconate semialdehyde. 2-Amino-3-carboxymuconate semialdehyde <=> 2-Aminomuconate semialdehyde + CO2 (R04323, EC 4.1.1.45). Catalysed by aminocarboxymuconate-semialdehyde decarboxylase: acmsd (121554868).
7. 2-Aminomuconate semialdehyde <=> 2-Aminomuconate. 2-Aminomuconate semialdehyde + NAD+ + H2O <=> 2-Aminomuconate + H+ + NADH (R03889, EC 1.2.1.32). Catalysed by aminomuconate-semialdehyde dehydrogenase: aldh8a1 (121548478).

## Reaction sequence 23
1. Acetyl-CoA <=> Acetoacetyl-CoA. Reaction R00238 (121548754, 121552292, 121579797, acaa2, 121584970, hadhb, acaa1), as in step 28 of reaction sequence 2.
2. Acetoacetyl-CoA + Acetyl-CoA <=> (S)-3-Hydroxy-3-methylglutaryl-CoA. (S)-3-Hydroxy-3-methylglutaryl-CoA + CoA <=> Acetyl-CoA + H2O + Acetoacetyl-CoA (R01978, EC 2.3.3.10). Catalysed by hydroxymethylglutaryl-CoA synthase: hmgcs1 (121581968).
3. (S)-3-Hydroxy-3-methylglutaryl-CoA <=> (R)-Mevalonate. (R)-Mevalonate + CoA + 2 NADP+ <=> (S)-3-Hydroxy-3-methylglutaryl-CoA + 2 NADPH + 2 H+ (R02082, EC 1.1.1.34). Catalysed by hydroxymethylglutaryl-CoA reductase (NADPH): hmgcra (121530724), 121582634.
4. (R)-Mevalonate <=> (R)-5-Phosphomevalonate. ATP + (R)-Mevalonate <=> ADP + (R)-5-Phosphomevalonate (R02245, EC 2.7.1.36). Catalysed by mevalonate kinase: 121550746, mvk (121584528).
5. (R)-5-Phosphomevalonate <=> (R)-5-Diphosphomevalonate. ATP + (R)-5-Phosphomevalonate <=> ADP + (R)-5-Diphosphomevalonate (R03245, EC 2.7.4.2). Catalysed by phosphomevalonate kinase: 121570060, 121572413.
6. (R)-5-Diphosphomevalonate <=> Isopentenyl diphosphate. ATP + (R)-5-Diphosphomevalonate <=> ADP + Orthophosphate + Isopentenyl diphosphate + CO2 (R01121, EC 4.1.1.33). Catalysed by diphosphomevalonate decarboxylase: 121548253, 121558001.
7. Isopentenyl diphosphate <=> Dimethylallyl diphosphate (R01123, EC 5.3.3.2). Catalysed by isopentenyl-diphosphate Delta-isomerase: idi1 (121549938).

## Reaction sequence 24
1. Xanthine <=> Urate. Reaction R02103 (xdh), as in step 7 of reaction sequence 17. Alternatively: Reaction R02107 (xdh), as in step 7 of reaction sequence 17.
2. Urate <=> 5-Hydroxyisourate. Urate + Oxygen + H2O <=> 5-Hydroxyisourate + Hydrogen peroxide (R02106, EC 1.7.3.3). Catalysed by urate oxidase: uox (121533288).
3. 5-Hydroxyisourate <=> 5-Hydroxy-2-oxo-4-ureido-2,5-dihydro-1H-imidazole-5-carboxylate. 5-Hydroxyisourate + H2O <=> 5-Hydroxy-2-oxo-4-ureido-2,5-dihydro-1H-imidazole-5-carboxylate (R06601, EC 3.5.2.17). Catalysed by 5-hydroxyisourate hydrolase: 121535703, 121539964, 121548417, 121555190, 121558002, 121558007, 121583453.
4. 5-Hydroxy-2-oxo-4-ureido-2,5-dihydro-1H-imidazole-5-carboxylate <=> (S)-Allantoin. 5-Hydroxy-2-oxo-4-ureido-2,5-dihydro-1H-imidazole-5-carboxylate <=> (S)-Allantoin + CO2 (R06604, EC 4.1.1.97). Catalysed by 2-oxo-4-hydroxy-4-carboxy-5-ureidoimidazoline decarboxylase: urad (121549507).
5. (S)-Allantoin <=> Allantoate. (S)-Allantoin + H2O <=> Allantoate (R02425, EC 3.5.2.5). Catalysed by allantoinase: zgc:103559 (121551743).
6. Allantoate <=> Urea. Allantoate + H2O <=> (S)-Ureidoglycolate + Urea (R02422, EC 3.5.3.4). Catalysed by allantoicase: allc (121552641).

## Reaction sequence 25
1. Cholesterol <=> 20alpha-Hydroxycholesterol. Cholesterol + Oxygen + 2 H+ + 2 Reduced adrenal ferredoxin <=> 20alpha-Hydroxycholesterol + H2O + 2 Oxidized adrenal ferredoxin (R01454, EC 1.14.15.6). Catalysed by cholesterol monooxygenase (side-chain-cleaving): 121531238.
2. 20alpha-Hydroxycholesterol <=> 20alpha,22beta-Dihydroxycholesterol. 20alpha-Hydroxycholesterol + Oxygen + 2 Reduced adrenal ferredoxin + 2 H+ <=> 20alpha,22beta-Dihydroxycholesterol + H2O + 2 Oxidized adrenal ferredoxin (R04854, EC 1.14.15.6). Catalysed by cholesterol monooxygenase (side-chain-cleaving): 121531238.
3. From the substrate of step 1: Cholesterol <=> 22(R)-Hydroxycholesterol. Cholesterol + Oxygen + 2 Reduced adrenal ferredoxin + 2 H+ <=> 22(R)-Hydroxycholesterol + H2O + 2 Oxidized adrenal ferredoxin (R02723, EC 1.14.15.6). Catalysed by cholesterol monooxygenase (side-chain-cleaving): 121531238.
4. 22(R)-Hydroxycholesterol <=> 20alpha,22beta-Dihydroxycholesterol. 22(R)-Hydroxycholesterol + Oxygen + 2 Reduced adrenal ferredoxin + 2 H+ <=> 20alpha,22beta-Dihydroxycholesterol + H2O + 2 Oxidized adrenal ferredoxin (R04855, EC 1.14.15.6). Catalysed by cholesterol monooxygenase (side-chain-cleaving): 121531238.
5. 20alpha,22beta-Dihydroxycholesterol <=> Pregnenolone. 20alpha,22beta-Dihydroxycholesterol + Oxygen + 2 Reduced adrenal ferredoxin + 2 H+ <=> 4-Methylpentanal + Pregnenolone + 2 H2O + 2 Oxidized adrenal ferredoxin (R03933, EC 1.14.15.6). Catalysed by cholesterol monooxygenase (side-chain-cleaving): 121531238.
6. Pregnenolone <=> Progesterone. Pregnenolone + NAD+ <=> Progesterone + NADH + H+ (R02216, EC 1.1.1.145, 5.3.3.1). Catalysed by 3beta-hydroxy-Delta5-steroid dehydrogenase / steroid Delta-isomerase: hsd3b1 (121536290).

## Reaction sequence 26
1. Uracil <=> 5,6-Dihydrouracil. 5,6-Dihydrouracil + NADP+ <=> Uracil + NADPH + H+ (R00978, EC 1.3.1.2). Catalysed by dihydropyrimidine dehydrogenase (NADP+): 121535103, 121549908.
2. 5,6-Dihydrouracil <=> 3-Ureidopropionate. 5,6-Dihydrouracil + H2O <=> 3-Ureidopropionate (R02269, EC 3.5.2.2). Catalysed by dihydropyrimidinase: dpys (121559961).
3. 3-Ureidopropionate <=> beta-Alanine. 3-Ureidopropionate + H2O <=> beta-Alanine + CO2 + Ammonia (R00905, EC 3.5.1.6). Catalysed by beta-ureidopropionase: upb1 (121550189).
4. New starting compound: Thymine <=> (R)-5,6-Dihydrothymine. (R)-5,6-Dihydrothymine + NADP+ <=> Thymine + NADPH + H+ (R01415, EC 1.3.1.2). Catalysed by dihydropyrimidine dehydrogenase (NADP+): 121535103, 121549908.
5. (R)-5,6-Dihydrothymine <=> (R)-3-Ureidoisobutyrate. (R)-5,6-Dihydrothymine + H2O <=> (R)-3-Ureidoisobutyrate (R03055, EC 3.5.2.2). Catalysed by dihydropyrimidinase: dpys.
6. (R)-3-Ureidoisobutyrate <=> (R)-3-Amino-2-methylpropanoate. (R)-3-Ureidoisobutyrate + H2O <=> (R)-3-Amino-2-methylpropanoate + CO2 + Ammonia (R04666, EC 3.5.1.6). Catalysed by beta-ureidopropionase: upb1.

## Reaction sequence 27
1. GTP <=> Formamidopyrimidine nucleoside triphosphate. GTP + H2O <=> Formamidopyrimidine nucleoside triphosphate (R00428, EC 3.5.4.16). Catalysed by GTP cyclohydrolase IA: gch1 (121539651), 121545177.
2. Formamidopyrimidine nucleoside triphosphate <=> 2,5-Diaminopyrimidine nucleoside triphosphate. Formamidopyrimidine nucleoside triphosphate + H2O <=> 2,5-Diaminopyrimidine nucleoside triphosphate + Formate (R05046, EC 3.5.4.16). Catalysed by GTP cyclohydrolase IA: gch1, 121545177.
3. 2,5-Diaminopyrimidine nucleoside triphosphate <=> 2,5-Diamino-6-(5'-triphosphoryl-3',4'-trihydroxy-2'-oxopentyl)-amino-4-oxopyrimidine (R05048, EC 3.5.4.16). Catalysed by GTP cyclohydrolase IA: gch1, 121545177.
4. 2,5-Diamino-6-(5'-triphosphoryl-3',4'-trihydroxy-2'-oxopentyl)-amino-4-oxopyrimidine <=> 7,8-Dihydroneopterin 3'-triphosphate. 7,8-Dihydroneopterin 3'-triphosphate + H2O <=> 2,5-Diamino-6-(5'-triphosphoryl-3',4'-trihydroxy-2'-oxopentyl)-amino-4-oxopyrimidine (R04639, EC 3.5.4.16). Catalysed by GTP cyclohydrolase IA: gch1, 121545177.
5. 7,8-Dihydroneopterin 3'-triphosphate <=> 6-Pyruvoyltetrahydropterin. 7,8-Dihydroneopterin 3'-triphosphate <=> 6-Pyruvoyltetrahydropterin + Triphosphate (R04286, EC 4.2.3.12). Catalysed by 6-pyruvoyltetrahydropterin/6-carboxytetrahydropterin synthase: pts (121547984), 121581361.
6. 6-Pyruvoyltetrahydropterin <=> Tetrahydrobiopterin. Tetrahydrobiopterin + 2 NADP+ <=> 6-Pyruvoyltetrahydropterin + 2 NADPH + 2 H+ (R08208, EC 1.1.1.153). Catalysed by sepiapterin reductase: 121541703.

## Reaction sequence 28
1. UDP-N-acetyl-alpha-D-glucosamine <=> N-Acetyl-D-mannosamine. UDP-N-acetyl-alpha-D-glucosamine + H2O <=> N-Acetyl-D-mannosamine + UDP (R00414, EC 3.2.1.183). Catalysed by bifunctional UDP-N-acetylglucosamine 2-epimerase / N-acetylmannosamine kinase: gne (121535759).
2. N-Acetyl-D-mannosamine <=> N-Acetyl-D-mannosamine 6-phosphate. ATP + N-Acetyl-D-mannosamine <=> ADP + N-Acetyl-D-mannosamine 6-phosphate (R02705, EC 2.7.1.60). Catalysed by bifunctional UDP-N-acetylglucosamine 2-epimerase / N-acetylmannosamine kinase: gne.
3. N-Acetyl-D-mannosamine 6-phosphate <=> N-Acetylneuraminate 9-phosphate. N-Acetylneuraminate 9-phosphate + Orthophosphate <=> N-Acetyl-D-mannosamine 6-phosphate + Phosphoenolpyruvate + H2O (R04435, EC 2.5.1.56, 2.5.1.57). Catalysed by sialic acid synthase: 121534521, 121535761, 121535762.
4. N-Acetylneuraminate 9-phosphate <=> N-Acetylneuraminate. N-Acetylneuraminate 9-phosphate + H2O <=> N-Acetylneuraminate + Orthophosphate (R01805, EC 3.1.3.29). Catalysed by N-acylneuraminate-9-phosphatase: 121569075.
5. N-Acetylneuraminate <=> CMP-N-acetylneuraminate. CTP + N-Acetylneuraminate <=> Diphosphate + CMP-N-acetylneuraminate (R01117, EC 2.7.7.43). Catalysed by N-acylneuraminate/3-deoxy-D-glycero-D-galacto-nononate cytidylyltransferase: 121535763, 121557235, 121557236, 121561191.
6. CMP-N-acetylneuraminate <=> CMP-N-glycoloylneuraminate. CMP-N-acetylneuraminate + 2 Ferrocytochrome b5 + Oxygen + 2 H+ <=> CMP-N-glycoloylneuraminate + 2 Ferricytochrome b5 + H2O (R01115, EC 1.14.18.2). Catalysed by CMP-N-acetylneuraminate monooxygenase: 121543913.

## Reaction sequence 29
1. Ammonia <=> Carbamoyl phosphate. 2 ATP + Ammonia + CO2 + H2O <=> 2 ADP + Orthophosphate + Carbamoyl phosphate (R00149, EC 6.3.4.16). Catalysed by carbamoyl-phosphate synthase (ammonia): cps1 (121536995).
2. Carbamoyl phosphate + L-Ornithine <=> L-Citrulline. Carbamoyl phosphate + L-Ornithine <=> Orthophosphate + L-Citrulline (R01398, EC 2.1.3.3). Catalysed by ornithine carbamoyltransferase: otc (121536498).
3. L-Citrulline + L-Aspartate <=> N-(L-Arginino)succinate. ATP + L-Citrulline + L-Aspartate <=> AMP + Diphosphate + N-(L-Arginino)succinate (R01954, EC 6.3.4.5). Catalysed by argininosuccinate synthase: 121541670, 121582504.
4. N-(L-Arginino)succinate <=> L-Arginine + Fumarate. N-(L-Arginino)succinate <=> Fumarate + L-Arginine (R01086, EC 4.3.2.1). Catalysed by argininosuccinate lyase: asl (121579753).
5. L-Arginine <=> L-Ornithine + Urea. L-Arginine + H2O <=> L-Ornithine + Urea (R00551, EC 3.5.3.1). Catalysed by arginase: 121537189, 121539112, 121544542, arg1 (121547054).

## Reaction sequence 30
1. IMP <=> Xanthosine 5'-phosphate. IMP + NAD+ + H2O <=> Xanthosine 5'-phosphate + NADH + H+ (R01130, EC 1.1.1.205). Catalysed by IMP dehydrogenase: 121531957, impdh2 (121538158), 121543421, 121549661, 121576574.
2. Xanthosine 5'-phosphate <=> GMP. ATP + Xanthosine 5'-phosphate + Ammonia <=> AMP + Diphosphate + GMP (R01230, EC 6.3.5.2). Catalysed by GMP synthase (glutamine-hydrolysing): 121566945, 121567601. Alternatively: ATP + Xanthosine 5'-phosphate + L-Glutamine + H2O <=> AMP + Diphosphate + GMP + L-Glutamate (R01231, EC 6.3.5.2). Catalysed by GMP synthase (glutamine-hydrolysing): 121566945, 121567601.
3. GMP <=> GDP. ATP + GMP <=> ADP + GDP (R00332, EC 2.7.4.8). Catalysed by guanylate kinase: 121535359, guk1a (121581043).
4. GDP <=> GTP. ATP + GDP <=> ADP + GTP (R00330, EC 2.7.4.6). Catalysed by nucleoside-diphosphate kinase: nme2a, nme6, 121550271, 121569480, 121569643, 121575808, nme7, 121582722; adenylate/nucleoside-diphosphate kinase: ak9.

## Reaction sequence 31
1. Palmitoyl-CoA <=> 3-Dehydrosphinganine. Palmitoyl-CoA + L-Serine <=> 3-Dehydrosphinganine + CoA + CO2 (R01281, EC 2.3.1.50). Catalysed by serine palmitoyltransferase: sptlc2a (121539642), 121544601, 121548508, 121552183, 121556401, 121581935, sptlc1 (121581939).
2. 3-Dehydrosphinganine <=> Sphinganine. Sphinganine + NADP+ <=> 3-Dehydrosphinganine + NADPH + H+ (R02978, EC 1.1.1.102). Catalysed by 3-dehydrosphinganine reductase: 121535293, 121580984.

This pathway is Metabolic pathways - Coregonus clupeaformis (lake whitefish).
KEGG pathway cclu01100
